iRJ1321_auto (pwendering/respiration_modelling): Lipid metabolism: Sphingolipid metabolism
Organism: an organism or community that the file does not name
5 reactions and 8 genes.

reaction | equation | compartment | EC | gene rule | PMID
atp:sphingosine 1-phosphotransferase;sphingosine kinase | Adenosine 5-triphosphate + Sphingosine -> Proton + Adenosine 5-diphosphate + Sphingosine 1-phosphate | cytoplasm | 2.7.1.91 | Naga_100002g79 | -
serine c-palmitoyltransferase | Proton + L-Serine + Hexadecanoyl-CoA -> Carbon dioxide + Coenzyme A + 3-Dehydrosphinganine | cytoplasm | 2.3.1.50 | (Naga_100065g6) or (Naga_100057g34) | -
3-dehydrosphinganine reductase | Proton + Reduced nicotinamide adenine dinucleotide phosphate + 3-Dehydrosphinganine -> Nicotinamide adenine dinucleotide phosphate + Dihydrosphingosine | cytoplasm | 1.1.1.102 | (Naga_100334g1) or (Naga_100165g16) or (Naga_100002g151) | -
sphinganine kinase | Adenosine 5-triphosphate + Dihydrosphingosine -> Proton + Adenosine 5-diphosphate + Sphinganine 1-phosphate | cytoplasm | 2.7.1.91 | Naga_100002g79 | -
sphinganine-1-phosphate aldolase | Sphinganine 1-phosphate -> Ethanolamine phosphate + Hexadecanal | cytoplasm | 4.1.2.27 | (Naga_100147g14) or (Naga_100008g112) | -